One subsystem of L_lactis_310 (DriesClose/Validation-PaRMMoSaHN), a genome-scale metabolic model of an organism or community that the file does not name: 14 reactions and 3 genes.

- L-ribulose-5-phosphate <=> L-Xylulose 5-phosphate in the cytosol. Ribulose Phosphate 3 Epimerase (EC 5.1.3.1), encoded by MAHDIM_11200.
- ribose-5-phosphate <=> D-Ribulose5-phosphate in the cytosol. D-ribose-5-phosphate aldose-ketose-isomerase (EC 5.3.1.6), encoded by MAHDIM_12650. MetaNetX MNXR106809.
- D-Ribulose5-phosphate <=> D-Xylulose5-phosphate in the cytosol. D-Ribulose-5-phosphate 3-epimerase (EC 5.1.3.1), encoded by MAHDIM_11200. KEGG R01529; MetaNetX MNXR104083.
- D-fructose-6-phosphate + Glyceraldehyde3-phosphate <=> D-Erythrose4-phosphate + D-Xylulose5-phosphate in the cytosol. D-Fructose 6-phosphate:D-glyceraldehyde-3-phosphate glycolaldehyde transferase (EC 2.2.1.1), encoded by MAHDIM_09155. KEGG R01067; MetaNetX MNXR106812.
- Glyceraldehyde3-phosphate + Sedoheptulose7-phosphate <=> ribose-5-phosphate + D-Xylulose5-phosphate in the cytosol. Sedoheptulose-7-phosphate:D-glyceraldehyde-3-phosphate glycolaldehyde transferase (EC 2.2.1.1), encoded by MAHDIM_09155. MetaNetX MNXR107105.
- ribose-5-phosphate + Aminofructose 6-phosphate <=> Sedoheptulose7-phosphate + Iminoerythrose 4-phosphate in the cytosol. sedoheptulose-7-phosphate:D-glyceraldehyde-3-phosphate glycolaldehydetransferase (EC 2.2.1.1), encoded by MAHDIM_09155. MetaNetX MNXR110376.
- Glyceraldehyde3-phosphate + Sedoheptulose7-phosphate <=> D-fructose-6-phosphate + D-Erythrose4-phosphate in the cytosol. sedoheptulose-7-phosphate:D-glyceraldehyde-3-phosphate glyceronetransferase (EC 2.2.1.2), no gene assigned. KEGG R08575; MetaNetX MNXR112107.
- Glyceraldehyde3-phosphate + 6-O-phosphonato-beta-D-fructofuranose <=> D-Erythrose4-phosphate + D-Xylulose5-phosphate in the cytosol. beta-D-Fructose 6-phosphate:D-glyceraldehyde-3-phosphate glycolaldehyde transferase (EC 2.2.1.1), encoded by MAHDIM_09155.
- TPP + D-Xylulose5-phosphate <=> Glyceraldehyde3-phosphate + 2-(1,2-Dihydroxyethyl)-TPP in the cytosol. D-xylulose-5-phosphate:thiamin diphosphate glycolaldehydetransferase (EC 2.2.1.1), encoded by MAHDIM_09155. KEGG R06861; MetaNetX MNXR110598.
- Glyceraldehyde3-phosphate + Sedoheptulose7-phosphate <=> D-Xylulose5-phosphate + alpha-D-Ribose 5-phosphate in the cytosol. Sedoheptulose-7-phosphate:D-glyceraldehyde-3-phosphate glycolaldehyde transferase (EC 2.2.1.1), encoded by MAHDIM_09155.
- alpha-D-Ribose 5-phosphate <=> D-Ribulose5-phosphate in the cytosol. D-ribose-5-phosphate aldose-ketose-isomerase (EC 5.3.1.6), encoded by MAHDIM_12650.
- Aminofructose 6-phosphate + alpha-D-Ribose 5-phosphate <=> Sedoheptulose7-phosphate + Iminoerythrose 4-phosphate in the cytosol. sedoheptulose-7-phosphate:D-glyceraldehyde-3-phosphate glycolaldehydetransferase (EC 2.2.1.1), encoded by MAHDIM_09155.
- TPP + Sedoheptulose7-phosphate <=> ribose-5-phosphate + 2-(1,2-Dihydroxyethyl)-TPP in the cytosol. D-Sedoheptulose-7-phosphate:thiamin diphosphate glycolaldehydetransferase (EC 2.2.1.1), encoded by MAHDIM_09155. MetaNetX MNXR110600.
- TPP + Sedoheptulose7-phosphate <=> 2-(1,2-Dihydroxyethyl)-TPP + alpha-D-Ribose 5-phosphate in the cytosol. D-Sedoheptulose-7-phosphate:thiamin diphosphate glycolaldehydetransferase (EC 2.2.1.1), encoded by MAHDIM_09155.

Genes: MAHDIM_12650, MAHDIM_09155, MAHDIM_11200

Subsystem: pentose phosphate pathway (non-oxidative branch)